One subsystem of Path2Models BMID000000140767, a genome-scale metabolic model of Methylobacterium radiotolerans (strain ATCC 27329 / DSM 1819 / JCM 2831): 4 reactions and 5 genes.
The model assigns no subsystems; reactions are grouped by the KEGG pathway of their KEGG reaction, so a group may be only a fragment of its pathway. Arrows are two-way because the pipeline did not curate directions.

1. 3-hydroxy-5-methylhex-4-enoyl-CoA:NAD+ oxidoreductase, EC 1.1.1.35
   H(+) + NADH(2-) + 5-methyl-3-oxo-4-hexenoyl-CoA <-> 3-hydroxy-5-methylhex-4-enoyl-CoA + NAD(+)  (intracellular)
   Genes: MRAD2831_RS32045

2. 3-hydroxy-5-methylhex-4-enoyl-CoA hydro-lyase, EC 4.2.1.-, 4.2.1.17
   H2O + (2E)-5-methylhexa-2,4-dienoyl-CoA <-> 3-hydroxy-5-methylhex-4-enoyl-CoA  (intracellular)
   Genes: MRAD2831_RS32045 or MRAD2831_RS50730 or MRAD2831_RS50740

3. R08092, EC 1.3.99.-
   FADH2 + (2E)-5-methylhexa-2,4-dienoyl-CoA <-> 5-methylhex-4-enoyl-CoA + FAD  (intracellular)
   Genes: MRAD2831_RS37280

4. 3-hydroxy-3-(4-methylpent-3-en-1-yl)glutaryl-CoA acetate-lyase (7-methyl-3-oxooct-6-enoyl-CoA-forming), EC 4.1.3.26, 4.1.3.4
   4 H(+) + acetate + 7-methyl-3-oxooct-6-enoyl-CoA OK <-> 4 H(+) + 3-hydroxy-3-(4-methylpent-3-en-1-yl)glutaryl-CoA(5-)  (intracellular)
   Genes: MRAD2831_RS51175

Subsystem: Geraniol degradation